Benzoate degradation - Pantoea sp. PSNIH1
KEGG pathway pant00362
Organism: Pantoea sp. PSNIH1 (Prokaryotes > Bacteria > Enterobacteria > Pantoea)
Derived from the reference map by orthology, which does not show that the pathway is active here.
Class: Metabolism > Xenobiotics biodegradation and metabolism

Reactions:
  3-Oxoadipyl-CoA => Succinyl-CoA + Acetyl-CoA. Succinyl-CoA + Acetyl-CoA <=> CoA + 3-Oxoadipyl-CoA (R00829, EC 2.3.1.16). Catalysed by acetyl-CoA acyltransferase: fadA (PSNIH1_06545), PSNIH1_00285.
  3-Hydroxypimeloyl-CoA => 3-Oxopimeloyl-CoA. 3-Hydroxypimeloyl-CoA + NAD+ <=> 3-Oxopimeloyl-CoA + NADH + H+ (R05305, EC 1.1.1.35). Catalysed by 3-hydroxyacyl-CoA dehydrogenase / enoyl-CoA hydratase / 3-hydroxybutyryl-CoA epimerase: fadJ (PSNIH1_00280); 3-hydroxyacyl-CoA dehydrogenase / enoyl-CoA hydratase / 3-hydroxybutyryl-CoA epimerase / enoyl-CoA isomerase: fadB (PSNIH1_06550).
  3-Oxopimeloyl-CoA => Glutaryl-CoA. 3-Oxopimeloyl-CoA + CoA <=> Glutaryl-CoA + Acetyl-CoA (R05586, EC 2.3.1.16). Catalysed by acetyl-CoA acyltransferase: fadA, PSNIH1_00285.
  Crotonoyl-CoA => (S)-3-Hydroxybutanoyl-CoA. (S)-3-Hydroxybutanoyl-CoA <=> Crotonoyl-CoA + H2O (R03026, EC 4.2.1.17). Catalysed by 3-hydroxyacyl-CoA dehydrogenase / enoyl-CoA hydratase / 3-hydroxybutyryl-CoA epimerase: fadJ; 3-hydroxyacyl-CoA dehydrogenase / enoyl-CoA hydratase / 3-hydroxybutyryl-CoA epimerase / enoyl-CoA isomerase: fadB.
  Acetoacetyl-CoA => Acetyl-CoA. 2 Acetyl-CoA <=> CoA + Acetoacetyl-CoA (R00238, EC 2.3.1.16). Catalysed by acetyl-CoA acyltransferase: fadA, PSNIH1_00285.
